A KEGG organism pathway
Organism: Micromonospora carbonacea (Prokaryotes > Bacteria > Actinomycetota > Micromonospora) (part 2 of 3)
Genes are placed on KEGG's reference pathway by orthology. The organism may not use every step.

Reaction sequence 21 (genes listed for only part of it):
Step 1: dTDP-4-oxo-6-deoxy-D-glucose <=> dTDP-3,4-dioxo-2,6-dideoxy-D-glucose. dTDP-4-oxo-6-deoxy-D-glucose <=> dTDP-3,4-dioxo-2,6-dideoxy-D-glucose + H2O (R05518, EC 4.2.1.159). Catalysed by dTDP-4-dehydro-6-deoxy-alpha-D-glucopyranose 2,3-dehydratase: evdS9 (HXZ27_04100).
Step 2: dTDP-3,4-dioxo-2,6-dideoxy-D-glucose <=> dTDP-4-oxo-2,6-dideoxy-D-allose. dTDP-3,4-dioxo-2,6-dideoxy-D-glucose + NADPH + H+ <=> dTDP-4-oxo-2,6-dideoxy-D-allose + NADP+ (R11051, EC 1.1.1.-). Catalysed by NDP-hexose C3-ketoreductase / dTDP-4-oxo-2-deoxy-alpha-D-pentos-2-ene 2,3-reductase: HXZ27_02715.
Step 3: dTDP-4-oxo-2,6-dideoxy-D-allose <=> dTDP-3-methyl-4-oxo-2,6-dideoxy-D-glucose. Reaction R08933. No gene is listed for this step.
Step 4: dTDP-3-methyl-4-oxo-2,6-dideoxy-D-glucose <=> dTDP-3-methyl-4-oxo-2,6-dideoxy-L-allose (R08934, EC 5.1.3.-). Catalysed by 5-epimerase: evdS13 (HXZ27_04133).
Step 5: dTDP-3-methyl-4-oxo-2,6-dideoxy-L-allose <=> dTDP-L-mycarose. Reaction R06436. No gene is listed for this step.

Reaction sequence 22 (genes listed for only part of it):
Step 1: D-Glucose 1-phosphate <=> dTDP-glucose. dTTP + D-Glucose 1-phosphate <=> Diphosphate + dTDP-glucose (R02328, EC 2.7.7.24). Catalysed by glucose-1-phosphate thymidylyltransferase: evdS4 (HXZ27_04040).
Step 2: dTDP-glucose <=> dTDP-4-oxo-6-deoxy-D-glucose. dTDP-glucose <=> dTDP-4-oxo-6-deoxy-D-glucose + H2O (R06513, EC 4.2.1.46). Catalysed by dTDP-glucose 4,6-dehydratase: evdS5 (HXZ27_04045), rfbB (HXZ27_10245), rfbB (HXZ27_11165), HXZ27_31230.
Step 3: dTDP-4-oxo-6-deoxy-D-glucose <=> dTDP-4-dehydro-beta-L-rhamnose. Reaction R06514. No gene is listed for this step.
Step 4: dTDP-4-dehydro-beta-L-rhamnose <=> dTDP-L-rhamnose. dTDP-L-rhamnose + NADP+ <=> dTDP-4-dehydro-beta-L-rhamnose + NADPH + H+ (R02777, EC 1.1.1.133). Catalysed by dTDP-4-dehydrorhamnose reductase: HXZ27_20690.

Reaction sequence 23 (genes listed for only part of it):
Step 1: dTDP-4-oxo-6-deoxy-D-glucose <=> dTDP-3,4-dioxo-2,6-dideoxy-D-glucose. Reaction R05518 (evdS9), as in step 1 of reaction sequence 21.
Step 2: dTDP-3,4-dioxo-2,6-dideoxy-D-glucose <=> dTDP-3-amino-2,3,6-trideoxy-4-keto-D-glucose. dTDP-3,4-dioxo-2,6-dideoxy-D-glucose + L-Glutamate <=> dTDP-3-amino-2,3,6-trideoxy-4-keto-D-glucose + 2-Oxoglutarate (R06631, EC 2.6.1.-). Catalysed by dTDP-3-amino-2,3,6-trideoxy-4-keto-D-glucose/dTDP-3-amino-3,4,6-trideoxy-alpha-D-glucose/dTDP-2,6-dideoxy-D-kanosamine transaminase: evdS12.
Step 3: dTDP-3-amino-2,3,6-trideoxy-4-keto-D-glucose <=> dTDP-3-N,N-dimethylamino-2,3,6-trideoxy-4-keto-D-glucose. Reaction R11045. No gene is listed for this step.
Step 4: dTDP-3-N,N-dimethylamino-2,3,6-trideoxy-4-keto-D-glucose <=> dTDP-3-N,N-dimethylamino-4-oxo-2,3,6-trideoxy-L-allose (R11046, EC 5.1.3.-). Catalysed by 5-epimerase: evdS13.
Step 5: dTDP-3-N,N-dimethylamino-4-oxo-2,3,6-trideoxy-L-allose <=> dTDP-L-megosamine. Reaction R11047. No gene is listed for this step.

Reaction sequence 24 (genes listed for only part of it):
Step 1: L-Glutamate + L-Cysteine => gamma-L-Glutamyl-L-cysteine. ATP + L-Glutamate + L-Cysteine <=> ADP + Orthophosphate + gamma-L-Glutamyl-L-cysteine (R00894, EC 6.3.2.2). Catalysed by glutamate---cysteine ligase: egtA (HXZ27_18510).
Step 2: New starting compound: L-Histidine => Hercynine. L-Histidine + 3 S-Adenosyl-L-methionine + H+ <=> Hercynine + 3 S-Adenosyl-L-homocysteine (R01169, EC 2.1.1.44). Catalysed by L-histidine Nalpha-methyltransferase: egtD (HXZ27_18525).
Step 3: gamma-L-Glutamyl-L-cysteine + Hercynine => gamma-L-Glutamyl-S-(hercyn-2-yl)-L-cysteine S-oxide. Hercynine + gamma-L-Glutamyl-L-cysteine + Oxygen <=> gamma-L-Glutamyl-S-(hercyn-2-yl)-L-cysteine S-oxide + H2O (R11013, EC 1.14.99.50). Catalysed by gamma-glutamyl hercynylcysteine S-oxide synthase: HXZ27_18515.
Step 4: gamma-L-Glutamyl-S-(hercyn-2-yl)-L-cysteine S-oxide => S-(Hercyn-2-yl)-L-cysteine S-oxide. gamma-L-Glutamyl-S-(hercyn-2-yl)-L-cysteine S-oxide + H2O <=> S-(Hercyn-2-yl)-L-cysteine S-oxide + L-Glutamate (R11021, EC 3.5.1.118). Catalysed by gamma-glutamyl hercynylcysteine S-oxide hydrolase: egtC (HXZ27_18520).
Step 5: S-(Hercyn-2-yl)-L-cysteine S-oxide => Ergothioneine. Reaction R11023. No gene is listed for this step.

Reaction sequence 25 (genes listed for only part of it):
Step 1: Lycopene <=> gamma-Carotene (R05341, EC 5.5.1.19). Catalysed by lycopene beta-cyclase: HXZ27_19325.
Step 2: gamma-Carotene <=> beta-Carotene (R03824, EC 5.5.1.19). Catalysed by lycopene beta-cyclase: HXZ27_19325.
Step 3: beta-Carotene <=> beta-Cryptoxanthin. Reaction R07558. No gene is listed for this step.
Step 4: beta-Cryptoxanthin <=> Zeaxanthin. Reaction R07559. No gene is listed for this step.

Further reactions:
- 3-Oxo-OPC8-CoA <=> OPC6-CoA. OPC6-CoA + Acetyl-CoA <=> CoA + 3-Oxo-OPC8-CoA (R07891, EC 2.3.1.16). Catalysed by acetyl-CoA acyltransferase: HXZ27_09385, HXZ27_30830.
- 3-Oxo-OPC6-CoA <=> OPC4-CoA. OPC4-CoA + Acetyl-CoA <=> CoA + 3-Oxo-OPC6-CoA (R07895, EC 2.3.1.16). Catalysed by acetyl-CoA acyltransferase: HXZ27_09385, HXZ27_30830.
- 3-Oxo-OPC4-CoA <=> (+)-7-Isojasmonic acid CoA. (+)-7-Isojasmonic acid CoA + Acetyl-CoA <=> CoA + 3-Oxo-OPC4-CoA (R07899, EC 2.3.1.16). Catalysed by acetyl-CoA acyltransferase: HXZ27_09385, HXZ27_30830.
- Acetyl-CoA <=> Acetoacetyl-CoA. 2 Acetyl-CoA <=> CoA + Acetoacetyl-CoA (R00238, EC 2.3.1.16, 2.3.1.9). Catalysed by acetyl-CoA C-acetyltransferase: HXZ27_00795, HXZ27_05440, HXZ27_12575, HXZ27_25710; acetyl-CoA acyltransferase: HXZ27_09385, HXZ27_30830.
- Acetoacetyl-CoA + Acetyl-CoA <=> (S)-3-Hydroxy-3-methylglutaryl-CoA. (S)-3-Hydroxy-3-methylglutaryl-CoA + CoA <=> Acetyl-CoA + H2O + Acetoacetyl-CoA (R01978, EC 2.3.3.10). Catalysed by hydroxymethylglutaryl-CoA synthase: HXZ27_12570.
- trans-Anhydromevalonate 5-phosphate <=> Isopentenyl phosphate. trans-Anhydromevalonate 5-phosphate <=> Isopentenyl phosphate + CO2 (R12895, EC 4.1.1.126). Catalysed by flavin prenyltransferase: HXZ27_01740.
- Chorismate <=> 2-Amino-2-deoxyisochorismate. 2-Amino-2-deoxyisochorismate + L-Glutamate <=> Chorismate + L-Glutamine (R08956, EC 2.6.1.86). Catalysed by 2-amino-4-deoxychorismate synthase: HXZ27_21235.
- (5S,6S)-6-Amino-5-hydroxycyclohexa-1,3-diene-1-carboxylate <=> (1R,6S)-6-Amino-5-oxocyclohex-2-ene-1-carboxylate (R09707, EC 5.3.3.17). Catalysed by trans-2,3-dihydro-3-hydroxyanthranilate isomerase: HXZ27_04295.
- 1,4-Dihydroxy-2-naphthoyl-CoA <=> 1,4-Dihydroxy-2-naphthoate. 1,4-Dihydroxy-2-naphthoyl-CoA + H2O <=> 1,4-Dihydroxy-2-naphthoate + CoA (R07262, EC 3.1.2.28). Catalysed by 1,4-dihydroxy-2-naphthoyl-CoA hydrolase: HXZ27_20160.
- 2-Phosphoglycolate <=> Glycolate. 2-Phosphoglycolate + H2O <=> Glycolate + Orthophosphate (R01334, EC 3.1.3.18). Catalysed by phosphoglycolate phosphatase: HXZ27_02650, HXZ27_13460, HXZ27_23505.
- Glycolate + Oxygen <=> Glyoxylate + Hydrogen peroxide (R00475, EC 1.1.3.15). Catalysed by glycolate dehydrogenase FAD-linked subunit: HXZ27_28695; glycolate dehydrogenase FAD-binding subunit: HXZ27_01645.
- Hydrogen peroxide <=> Oxygen. 2 Hydrogen peroxide <=> Oxygen + 2 H2O (R00009, EC 1.11.1.6). Catalysed by catalase: HXZ27_12830.
- Glyoxylate + L-Glutamate <=> 2-Oxoglutarate + Glycine. Glycine + 2-Oxoglutarate <=> Glyoxylate + L-Glutamate (R00372, EC 2.6.1.-). Catalysed by 2-aminoadipate transaminase: HXZ27_30860, HXZ27_31705.
- Glycine <=> L-Serine. 5,10-Methylenetetrahydrofolate + Glycine + H2O <=> Tetrahydrofolate + L-Serine (R00945, EC 2.1.2.1). Catalysed by glycine hydroxymethyltransferase: HXZ27_18290.
- Glycine <=> Ammonia. Glycine + Tetrahydrofolate + NAD+ <=> 5,10-Methylenetetrahydrofolate + Ammonia + CO2 + NADH + H+ (R01221, EC 1.4.1.27). Catalysed by glycine cleavage system P protein (glycine dehydrogenase): gcvP (HXZ27_19565); dihydrolipoyl dehydrogenase: lpdA (HXZ27_23255); glycine cleavage system T protein (aminomethyltransferase): gcvT (HXZ27_23240); glycine cleavage system H protein: gcvH (HXZ27_19520).
- alpha-D-Sedoheptulopyranose 7-phosphate <=> 2-epi-5-epi-Valiolone. alpha-D-Sedoheptulopyranose 7-phosphate <=> 2-epi-5-epi-Valiolone + Orthophosphate (R10937, EC 4.2.3.152). Catalysed by 2-epi-5-epi-valiolone synthase: HXZ27_14335.
- 1,7-Diphospho-1-epi-valienol <=> NDP-1-epi-valienol 7-phosphate. 1,7-Diphospho-1-epi-valienol + Nucleoside triphosphate <=> NDP-1-epi-valienol 7-phosphate + Diphosphate (R11246, EC 2.7.7.91). Catalysed by valienol-1-phosphate guanylyltransferase: HXZ27_14340.
- dTDP-4-amino-4,6-dideoxy-D-glucose + NDP-1-epi-valienol 7-phosphate <=> dTDP-acarviose-7-phosphate. NDP-1-epi-valienol 7-phosphate + dTDP-4-amino-4,6-dideoxy-D-glucose <=> dTDP-acarviose-7-phosphate (R11247, EC 2.4.-.-). Catalysed by glycosyltransferase AcbS: HXZ27_14375.
- Demethylmenaquinol <=> Menaquinol. Demethylmenaquinol + S-Adenosyl-L-methionine <=> Menaquinol + S-Adenosyl-L-homocysteine (R09736, EC 2.1.1.163). Catalysed by demethylmenaquinone methyltransferase / 2-methoxy-6-polyprenyl-1,4-benzoquinol methylase: HXZ27_01940.
- D-Fructose 6-phosphate <=> D-Mannose 6-phosphate. D-Mannose 6-phosphate <=> D-Fructose 6-phosphate (R00772, EC 5.3.1.8). Catalysed by mannose-6-phosphate isomerase: manA (HXZ27_06495), HXZ27_10125; glucose/mannose-6-phosphate isomerase: HXZ27_06485.
- D-Mannose 6-phosphate <=> D-Mannose 1-phosphate (R01818, EC 5.4.2.8). Catalysed by phosphomannomutase: HXZ27_04925, HXZ27_06475.
- D-Mannose 1-phosphate <=> GDP-mannose. GTP + D-Mannose 1-phosphate <=> Diphosphate + GDP-mannose (R00885, EC 2.7.7.13). Catalysed by mannose-1-phosphate guanylyltransferase: HXZ27_05675.
- GDP-mannose <=> GDP-L-galactose (R00889, EC 5.1.3.18). Catalysed by GDP-D-mannose 3', 5'-epimerase: HXZ27_13465.
- L-Galactose <=> L-Galactono-1,4-lactone. L-Galactose + NAD+ <=> L-Galactono-1,4-lactone + NADH + H+ (R07675, EC 1.1.1.122). Catalysed by D-threo-aldose 1-dehydrogenase: HXZ27_12255.
- Isopenicillin N <=> Penicillin N (R04147, EC 5.1.1.17). Catalysed by isopenicillin-N epimerase: HXZ27_08180.
- Anthraniloyl-CoA <=> 2-Methylquinolin-4-ol. Anthraniloyl-CoA + 2 Malonyl-CoA <=> 2-Methylquinolin-4-ol + 3 CO2 + 3 CoA (R12049, EC 2.3.1.-). Catalysed by acyl carrier protein: HXZ27_03350, HXZ27_13410, HXZ27_13625, HXZ27_18180, HXZ27_20120, HXZ27_23825, HXZ27_30110.
- 2-epi-5-epi-Valiolone <=> 5-epi-Valiolone (R11079, EC 5.1.3.33). Catalysed by 2-epi-5-epi-valiolone epimerase: HXZ27_14360.
- Indoleglycerol phosphate <=> Indole. Indoleglycerol phosphate <=> Indole + D-Glyceraldehyde 3-phosphate (R02340, EC 4.2.1.20). Catalysed by tryptophan synthase alpha chain: HXZ27_22420; tryptophan synthase beta chain: trpB.
- L-Methionine <=> S-Adenosyl-L-methionine. Orthophosphate + Diphosphate + S-Adenosyl-L-methionine <=> ATP + L-Methionine + H2O (R00177, EC 2.5.1.6). Catalysed by S-adenosylmethionine synthetase: HXZ27_01370, HXZ27_06225, HXZ27_20505.
- L-4-Hydroxyphenylglycine + L-Arginine + L-Serine <=> Nocardicin G. 5 ATP + 3 L-4-Hydroxyphenylglycine + L-Arginine + L-Serine + H2O <=> 5 AMP + 5 Diphosphate + Nocardicin G + L-4-Hydroxyphenylglycyl-L-arginine (R10880). Catalysed by MbtH protein: HXZ27_06735, HXZ27_17030.
- L-Tryptophan <=> Tryptamine. L-Tryptophan <=> Tryptamine + CO2 (R00685, EC 4.1.1.105, 4.1.1.28). Catalysed by aromatic-L-amino-acid/L-tryptophan decarboxylase: HXZ27_22260.
- dTDP-4-oxo-2,6-dideoxy-D-allose <=> dTDP-4-oxo-2,6-dideoxy-L-mannose (R06433, EC 5.1.3.-). Catalysed by 5-epimerase: evdS13.
- dTDP-3,4-dioxo-2,6-dideoxy-D-glucose <=> dTDP-4-oxo-2,6-dideoxy-D-glucose. dTDP-3,4-dioxo-2,6-dideoxy-D-glucose + NADPH + H+ <=> dTDP-4-oxo-2,6-dideoxy-D-glucose + NADP+ (R05526, EC 1.1.1.384). Catalysed by dTDP-3,4-didehydro-2,6-dideoxy-alpha-D-glucose 3-reductase: evdS8 (HXZ27_04095).
- (S)-beta-Tyrosyl-[pcp] <=> (S)-3-Chloro-beta-tyrosyl-[pcp]. (S)-beta-Tyrosyl-[pcp] + FADH2 + Cl- + Oxygen + H+ <=> (S)-3-Chloro-beta-tyrosyl-[pcp] + FAD + 2 H2O (R11368, EC 1.14.19.-). Catalysed by flavin reductase: HXZ27_19175.
- dTDP-3-oxo-2,6-dideoxy-D-glucose <=> dTDP-2,6-dideoxy-D-kanosamine (R08928). Catalysed by dTDP-3-amino-2,3,6-trideoxy-4-keto-D-glucose/dTDP-3-amino-3,4,6-trideoxy-alpha-D-glucose/dTDP-2,6-dideoxy-D-kanosamine transaminase: evdS12.
- delta-Carotene <=> alpha-Carotene (R06962, EC 5.5.1.19). Catalysed by lycopene beta-cyclase: HXZ27_19325.
- Malonyl-CoA <=> 6-Methylsalicylate. Acetyl-CoA + 3 Malonyl-CoA + NADPH + H+ <=> 6-Methylsalicylate + 4 CoA + 3 CO2 + NADP+ + H2O (R07253, EC 2.3.1.165). Catalysed by 6-methylsalicylic acid synthase: evdD3 (HXZ27_04065), HXZ27_20980.
- (R)-2-Aza-beta-tyrosyl-[pcp] <=> (R)-2-Aza-3-chloro-beta-tyrosyl-[pcp]. (R)-2-Aza-beta-tyrosyl-[pcp] + FADH2 + Cl- + Oxygen + H+ <=> (R)-2-Aza-3-chloro-beta-tyrosyl-[pcp] + FAD + 2 H2O (R11393, EC 1.14.19.-). Catalysed by flavin reductase: HXZ27_19175.
- Fe-coproporphyrin III <=> Heme. Fe-coproporphyrin III + 2 Hydrogen peroxide <=> Heme + 2 CO2 + 4 H2O (R11522, EC 1.3.98.5). Catalysed by hydrogen peroxide-dependent heme synthase: HXZ27_09420.
- L-Arogenate <=> L-Phenylalanine. L-Arogenate <=> L-Phenylalanine + H2O + CO2 (R00691, EC 4.2.1.51). Catalysed by prephenate dehydratase: pheA.
- 2-Amino-4,5-dihydroxy-6-oxo-7-(phosphooxy)heptanoate <=> 3-Amino-4-hydroxybenzoate. 2-Amino-4,5-dihydroxy-6-oxo-7-(phosphooxy)heptanoate <=> 3-Amino-4-hydroxybenzoate + Orthophosphate + 2 H2O (R10469, EC 4.1.99.20). Catalysed by 3-amino-4-hydroxybenzoic acid synthase: HXZ27_13405.
- O-Acetyl-L-serine + Hydrogen sulfide <=> L-Cysteine. O-Acetyl-L-serine + Hydrogen sulfide <=> L-Cysteine + Acetate (R00897, EC 2.5.1.47). Catalysed by cysteine synthase: HXZ27_01755.
- Cadaverine => N-Hydroxycadaverine. Cadaverine + FADH2 + Oxygen <=> N-Hydroxycadaverine + FAD + H2O (R13598, EC 1.14.13.-). Catalysed by putrescine/cadaverine/1,3-diaminopropane N-hydroxylase: HXZ27_14015.
- Acyl-carrier protein + Malonyl-CoA <=> Malonyl-[acyl-carrier protein]. Malonyl-CoA + Acyl-carrier protein <=> CoA + Malonyl-[acyl-carrier protein] (R01626, EC 2.3.1.39). Catalysed by [acyl-carrier-protein] S-malonyltransferase: HXZ27_13445, HXZ27_23815.
- Ultra-long-chain mono-unsaturated trans-2-enoyl-[acyl-carrier protein] <=> Ultra-long-chain mono-unsaturated acyl-[acyl-carrier protein]. Ultra-long-chain mono-unsaturated acyl-[acyl-carrier protein] + NAD+ <=> Ultra-long-chain mono-unsaturated trans-2-enoyl-[acyl-carrier protein] + NADH + H+ (R13269, EC 1.3.1.118). Catalysed by meromycolic acid enoyl-[acyl-carrier protein] reductase: fabI (HXZ27_21575), HXZ27_30105.
- Ultra-long-chain di-unsaturated trans-2-enoyl-[acyl-carrier protein] <=> Ultra-long-chain di-unsaturated acyl-[acyl-carrier protein]. Ultra-long-chain di-unsaturated acyl-[acyl-carrier protein] + NAD+ <=> Ultra-long-chain di-unsaturated trans-2-enoyl-[acyl-carrier protein] + NADH + H+ (R13273, EC 1.3.1.118). Catalysed by meromycolic acid enoyl-[acyl-carrier protein] reductase: fabI, HXZ27_30105.
- Acetyl-CoA <=> Malonyl-CoA. ATP + Acetyl-CoA + HCO3- <=> ADP + Orthophosphate + Malonyl-CoA (R00742, EC 6.4.1.2). Catalysed by acetyl-CoA carboxylase, biotin carboxylase subunit: HXZ27_00195; acetyl-CoA carboxylase biotin carboxyl carrier protein: HXZ27_26375; acetyl-CoA/propionyl-CoA/long-chain acyl-CoA carboxylase, biotin carboxylase, biotin carboxyl carrier protein: HXZ27_05020.
- Acetaldehyde <=> Acetate. Acetaldehyde + NAD+ + H2O <=> Acetate + NADH + H+ (R00710, EC 1.2.1.3). Catalysed by aldehyde dehydrogenase (NAD+): HXZ27_04895, HXZ27_12890.
- Acetate <=> Acetyl-CoA. ATP + Acetate + CoA <=> AMP + Diphosphate + Acetyl-CoA (R00235, EC 6.2.1.1). Catalysed by acetyl-CoA synthetase: acs (HXZ27_02110).
- Propanoyl-CoA + Acetyl-CoA <=> 2-Methylacetoacetyl-CoA. Propanoyl-CoA + Acetyl-CoA <=> CoA + 2-Methylacetoacetyl-CoA (R00927, EC 2.3.1.16). Catalysed by acetyl-CoA acyltransferase: HXZ27_09385, HXZ27_30830.
- cis-beta-D-Glucosyl-2-hydroxycinnamate <=> cis-2-Hydroxycinnamate. cis-beta-D-Glucosyl-2-hydroxycinnamate + H2O <=> cis-2-Hydroxycinnamate + D-Glucose (R04998, EC 3.2.1.21). Catalysed by beta-glucosidase: HXZ27_09750, HXZ27_16735, HXZ27_18920; beta-glucosidase: HXZ27_09600, HXZ27_21025, HXZ27_21215, HXZ27_21380, HXZ27_23765, HXZ27_28420.
- Malonyl-CoA <=> 3-Hydroxyhexadeca-4,6,8,10,12,14-hexaenoyl-[acp]. 8 Malonyl-CoA + 7 NADPH + 7 H+ + Acyl-carrier protein <=> 3-Hydroxyhexadeca-4,6,8,10,12,14-hexaenoyl-[acp] + 8 CoA + 8 CO2 + 6 H2O + 7 NADP+ (R11435). Catalysed by enediyne polyketide synthase: HXZ27_19185.
- 3-Hydroxyhexadeca-4,6,8,10,12,14-hexaenoyl-[acp] <=> 1,3,5,7,9,11,13-Pentadecaheptaene. 3-Hydroxyhexadeca-4,6,8,10,12,14-hexaenoyl-[acp] <=> 1,3,5,7,9,11,13-Pentadecaheptaene + CO2 + Acyl-carrier protein (R11436). Catalysed by enediyne core biosynthesis thioesterase: HXZ27_19180.
- Malonyl-CoA <=> Dodecanoyl-[acyl-carrier protein]. Malonyl-CoA + Acetyl-CoA <=> Dodecanoyl-[acyl-carrier protein] (R11671). Catalysed by 3-oxoacyl-[acyl-carrier protein] reductase: HXZ27_00790, HXZ27_04330, HXZ27_10175, HXZ27_10800, HXZ27_12500, HXZ27_13450, HXZ27_14050, HXZ27_16030, HXZ27_21800, HXZ27_24585, fabG (HXZ27_26055); [acyl-carrier-protein] S-malonyltransferase: HXZ27_13445, HXZ27_23815.
- Glycerone phosphate <=> sn-Glycerol 1-phosphate. sn-Glycerol 1-phosphate + NAD+ <=> Glycerone phosphate + NADH + H+ (R05679, EC 1.1.1.261). Catalysed by glycerol-1-phosphate dehydrogenase [NAD(P)+]: HXZ27_30960.
- Glycerone phosphate <=> sn-Glycerol 1-phosphate. sn-Glycerol 1-phosphate + NADP+ <=> Glycerone phosphate + NADPH + H+ (R05680, EC 1.1.1.261). Catalysed by glycerol-1-phosphate dehydrogenase [NAD(P)+]: HXZ27_30960.
- Pyruvate <=> Phosphoenolpyruvate. ATP + Pyruvate <=> ADP + Phosphoenolpyruvate (R00200, EC 2.7.1.40). Catalysed by pyruvate kinase: pyk (HXZ27_22285).
- Pyruvate <=> Acetyl-CoA. Pyruvate + CoA + NAD+ <=> Acetyl-CoA + CO2 + NADH + H+ (R00209, EC 1.2.1.104). Catalysed by pyruvate dehydrogenase E1 component: HXZ27_07540, aceE (HXZ27_23755); dihydrolipoyl dehydrogenase: lpdA; pyruvate dehydrogenase E2 component (dihydrolipoyllysine-residue acetyltransferase): HXZ27_16510, sucB (HXZ27_23260).
- Pyruvate <=> Acetyl-CoA. 2 Reduced ferredoxin + Acetyl-CoA + CO2 + 2 H+ <=> 2 Oxidized ferredoxin + Pyruvate + CoA (R01196, EC 1.2.7.11). Catalysed by 2-oxoglutarate/2-oxoacid ferredoxin oxidoreductase subunit alpha: HXZ27_04195; 2-oxoglutarate/2-oxoacid ferredoxin oxidoreductase subunit beta: HXZ27_04190.
- Oxaloacetate <=> Phosphoenolpyruvate. GTP + Oxaloacetate <=> GDP + Phosphoenolpyruvate + CO2 (R00431, EC 4.1.1.32). Catalysed by phosphoenolpyruvate carboxykinase (GTP): HXZ27_05130.
- Oxaloacetate <=> Phosphoenolpyruvate. ITP + Oxaloacetate <=> IDP + Phosphoenolpyruvate + CO2 (R00726, EC 4.1.1.32). Catalysed by phosphoenolpyruvate carboxykinase (GTP): HXZ27_05130.
- 4-Coumarate <=> 4-Hydroxystyrene. 4-Coumarate <=> 4-Hydroxystyrene + CO2 (R02952, EC 4.1.1.102). Catalysed by flavin prenyltransferase: HXZ27_01740.
- Sinapyl alcohol <=> Syringyl lignin (R03919, EC 1.11.1.21). Catalysed by catalase-peroxidase: katG (HXZ27_10105).
- 3,4-Dihydroxy-L-phenylalanine <=> Dopamine. 3,4-Dihydroxy-L-phenylalanine <=> Dopamine + CO2 (R02080, EC 4.1.1.28). Catalysed by aromatic-L-amino-acid/L-tryptophan decarboxylase: HXZ27_22260.
- 3-(4-Hydroxyphenyl)pyruvate <=> (S)-4-Hydroxymandelate. 3-(4-Hydroxyphenyl)pyruvate + Oxygen <=> (S)-4-Hydroxymandelate + CO2 (R06632, EC 1.13.11.46). Catalysed by 4-hydroxymandelate synthase: hppD (HXZ27_18210).
- (S)-4-Hydroxymandelate <=> 4-Hydroxyphenylglyoxylate. (S)-4-Hydroxymandelate + Oxygen <=> 4-Hydroxyphenylglyoxylate + Hydrogen peroxide (R06633, EC 1.1.3.46). Catalysed by 4-hydroxymandelate oxidase: HXZ27_13965, HXZ27_18275.
- 4-Hydroxyphenylglyoxylate <=> L-4-Hydroxyphenylglycine. 4-Hydroxyphenylglyoxylate + L-Tyrosine <=> L-4-Hydroxyphenylglycine + 3-(4-Hydroxyphenyl)pyruvate (R06626, EC 2.6.1.103). Catalysed by (S)-3,5-dihydroxyphenylglycine transaminase: HXZ27_18280.
- L-Tyrosine <=> 3-(4-Hydroxyphenyl)pyruvate. L-Tyrosine + 2-Oxoglutarate <=> 3-(4-Hydroxyphenyl)pyruvate + L-Glutamate (R00734, EC 2.6.1.9). Catalysed by histidinol-phosphate aminotransferase: HXZ27_22570, HXZ27_25155, hisC.
- L-Tyrosine <=> Tyramine. L-Tyrosine <=> Tyramine + CO2 (R00736, EC 4.1.1.28). Catalysed by aromatic-L-amino-acid/L-tryptophan decarboxylase: HXZ27_22260.
- Coniferyl alcohol <=> Guaiacyl lignin (R02596, EC 1.11.1.21). Catalysed by catalase-peroxidase: katG.
- 4-Coumaryl alcohol <=> p-Hydroxyphenyl lignin (R04007, EC 1.11.1.21). Catalysed by catalase-peroxidase: katG.
- all-trans-Neurosporene <=> beta-Zeacarotene (R04801, EC 5.5.1.19). Catalysed by lycopene beta-cyclase: HXZ27_19325.
- Isopentenyl diphosphate + Geranyl diphosphate <=> 2-cis,6-trans-Farnesyl diphosphate. Geranyl diphosphate + Isopentenyl diphosphate <=> 2-cis,6-trans-Farnesyl diphosphate + Diphosphate (R08528, EC 2.5.1.68). Catalysed by short-chain Z-isoprenyl diphosphate synthase: HXZ27_05145.
- 2-cis,6-trans-Farnesyl diphosphate <=> trans,polycis-Polyprenyl diphosphate. 2-cis,6-trans-Farnesyl diphosphate + n Isopentenyl diphosphate <=> n Diphosphate + trans,polycis-Polyprenyl diphosphate (R09731, EC 2.5.1.88). Catalysed by trans,polycis-polyprenyl diphosphate synthase: HXZ27_24530.
- Dimethylallyl diphosphate <=> tRNA containing 6-isopentenyladenosine. Dimethylallyl diphosphate + tRNA adenine <=> Diphosphate + tRNA containing 6-isopentenyladenosine (R01122, EC 2.5.1.75). Catalysed by tRNA dimethylallyltransferase: miaA (HXZ27_09075).
- Dimethylallyl diphosphate <=> 1-Hydroxy-2-methyl-2-butenyl 4-diphosphate. Dimethylallyl diphosphate + 2 Oxidized ferredoxin + H2O <=> 1-Hydroxy-2-methyl-2-butenyl 4-diphosphate + 2 Reduced ferredoxin + 2 H+ (R08210, EC 1.17.7.4). Catalysed by 4-hydroxy-3-methylbut-2-en-1-yl diphosphate reductase: HXZ27_05240.
- Chorismate <=> 3-[(1-Carboxyvinyl)oxy]benzoate. Chorismate <=> 3-[(1-Carboxyvinyl)oxy]benzoate + H2O (R10666, EC 4.2.1.151). Catalysed by chorismate dehydratase: HXZ27_01865.
- 3-[(1-Carboxyvinyl)oxy]benzoate <=> 6-Amino-6-deoxyfutalosine. S-Adenosyl-L-methionine + 3-[(1-Carboxyvinyl)oxy]benzoate + H2O <=> 6-Amino-6-deoxyfutalosine + L-Methionine + HCO3- (R10667, EC 2.5.1.120). Catalysed by aminodeoxyfutalosine synthase: mqnE (HXZ27_01780).
- Dehypoxanthine futalosine <=> Cyclic dehypoxanthine futalosine. Dehypoxanthine futalosine + S-Adenosyl-L-methionine <=> Cyclic dehypoxanthine futalosine + 5'-Deoxyadenosine + L-Methionine (R08588, EC 1.21.98.1). Catalysed by cyclic dehypoxanthinyl futalosine synthase: mqnC (HXZ27_01930).
- Cyclic dehypoxanthine futalosine <=> 1,4-Dihydroxy-6-naphthoate. Cyclic dehypoxanthine futalosine <=> 1,4-Dihydroxy-6-naphthoate + Glycerone (R08589, EC 4.1.99.29). Catalysed by 5,8-dihydroxy-2-naphthoate synthase: HXZ27_02660.
- Menaquinone <=> Menaquinol. Menaquinone + H+ + NADH <=> Menaquinol + NAD+ (R02964, EC 1.6.5.2). Catalysed by NAD(P)H dehydrogenase (quinone): HXZ27_15590; NAD(P)H dehydrogenase (quinone): HXZ27_15950, wrbA (HXZ27_16035), wrbA (HXZ27_21240); NAD(P)H dehydrogenase (quinone): HXZ27_04165, HXZ27_29095.
- 6-Amino-6-deoxyfutalosine <=> Futalosine. 6-Amino-6-deoxyfutalosine + H2O <=> Futalosine + Ammonia (R10695, EC 3.5.4.40). Catalysed by aminodeoxyfutalosine deaminase: HXZ27_11635.
- Futalosine <=> Dehypoxanthine futalosine. Futalosine + H2O <=> Dehypoxanthine futalosine + Hypoxanthine (R08587, EC 3.2.2.26). Catalysed by futalosine hydrolase: HXZ27_02670.
- Phylloquinol <=> Phylloquinone. Phylloquinone + NADH + H+ <=> Phylloquinol + NAD+ (R03816, EC 1.6.5.2). Catalysed by NAD(P)H dehydrogenase (quinone): HXZ27_15590; NAD(P)H dehydrogenase (quinone): HXZ27_15950, wrbA; NAD(P)H dehydrogenase (quinone): HXZ27_04165, HXZ27_29095.
- L-Valine <=> 3-Methyl-2-oxobutanoic acid. L-Valine + H2O + NAD+ <=> 3-Methyl-2-oxobutanoic acid + Ammonia + NADH + H+ (R01434, EC 1.4.1.23). Catalysed by valine dehydrogenase (NAD+): HXZ27_00895.
- 2-Oxoglutarate <=> Succinyl-CoA. 2 Reduced ferredoxin + Succinyl-CoA + CO2 + 2 H+ <=> 2 Oxidized ferredoxin + 2-Oxoglutarate + CoA (R01197, EC 1.2.7.11, 1.2.7.3). Catalysed by 2-oxoglutarate/2-oxoacid ferredoxin oxidoreductase subunit alpha: HXZ27_04195; 2-oxoglutarate/2-oxoacid ferredoxin oxidoreductase subunit beta: HXZ27_04190.
- 2-Oxoglutarate <=> Succinyl-CoA. 2-Oxoglutarate + CoA + NAD+ <=> Succinyl-CoA + CO2 + NADH + H+ (R08549, EC 1.2.1.105). Catalysed by dihydrolipoyl dehydrogenase: lpdA; multifunctional 2-oxoglutarate metabolism enzyme: HXZ27_26240.
- L-Glutamate <=> 2-Oxoglutarate. 2 L-Glutamate + NADP+ <=> L-Glutamine + 2-Oxoglutarate + NADPH + H+ (R00114, EC 1.4.1.13). Catalysed by glutamate synthase (NADPH) large chain: gltB (HXZ27_22400); glutamate synthase (NADPH) small chain: HXZ27_22395.
- L-Glutamate <=> L-Glutamyl 5-phosphate. ATP + L-Glutamate <=> ADP + L-Glutamyl 5-phosphate (R00239, EC 2.7.2.11). Catalysed by glutamate 5-kinase: HXZ27_27940.
- L-Glutamate <=> N-Acetyl-L-glutamate. Acetyl-CoA + L-Glutamate <=> CoA + N-Acetyl-L-glutamate (R00259, EC 2.3.1.1). Catalysed by amino-acid N-acetyltransferase: HXZ27_05330; glutamate N-acetyltransferase / amino-acid N-acetyltransferase: argJ (HXZ27_20320); N-acetylglutamate synthase: HXZ27_26700.
- N-Acetyl-L-glutamate <=> N-Acetyl-L-glutamate 5-phosphate. ATP + N-Acetyl-L-glutamate <=> ADP + N-Acetyl-L-glutamate 5-phosphate (R02649, EC 2.7.2.8). Catalysed by acetylglutamate kinase: argB (HXZ27_20315).
- Links L-2,4-Diaminobutanoate and 1,3-Diaminopropane. L-2,4-Diaminobutanoate <=> 1,3-Diaminopropane + CO2 (R07650, EC 4.1.1.86). Catalysed by L-2,4-diaminobutyrate decarboxylase: HXZ27_06670, HXZ27_14010.
- Uroporphyrinogen I <=> Coproporphyrinogen I. Uroporphyrinogen I <=> Coproporphyrinogen I + 4 CO2 (R04972, EC 4.1.1.37). Catalysed by uroporphyrinogen decarboxylase: hemE.
- Coproporphyrinogen III <=> Coproporphyrin III. Coproporphyrinogen III + 3 Oxygen <=> Coproporphyrin III + 3 Hydrogen peroxide (R04178, EC 1.3.3.15). Catalysed by protoporphyrinogen/coproporphyrinogen III oxidase: hemG.
- Protoporphyrin <=> Magnesium protoporphyrin. ATP + Protoporphyrin + Magnesium cation + H2O <=> ADP + Orthophosphate + Magnesium protoporphyrin + 2 H+ (R03877, EC 6.6.1.1). Catalysed by magnesium chelatase subunit D: HXZ27_14520; magnesium chelatase subunit I: HXZ27_06815.
- Heme <=> Heme O. Heme + H2O + trans,trans-Farnesyl diphosphate <=> Heme O + Diphosphate (R07411, EC 2.5.1.141). Catalysed by heme o synthase: HXZ27_21915.
- Heme O <=> Heme A. Heme O + H2O + 2 Acceptor <=> Heme A + 2 Reduced acceptor (R07412, EC 1.17.99.9). Catalysed by heme a synthase: HXZ27_21900.
- Heme <=> Biliverdin. Heme + 6 Reduced ferredoxin + 3 Oxygen + 6 H+ <=> Biliverdin + Fe2+ + CO + 6 Oxidized ferredoxin + 3 H2O (R11579, EC 1.14.15.20). Catalysed by heme oxygenase (biliverdin-producing, ferredoxin): HXZ27_16640.
- 3-Phospho-D-glycerate <=> 3-Phospho-D-glyceroyl phosphate. ATP + 3-Phospho-D-glycerate <=> ADP + 3-Phospho-D-glyceroyl phosphate (R01512, EC 2.7.2.3). Catalysed by phosphoglycerate kinase: HXZ27_21965.
- 3-Phospho-D-glycerate <=> 3-Phosphonooxypyruvate. 3-Phospho-D-glycerate + NAD+ <=> 3-Phosphonooxypyruvate + NADH + H+ (R01513, EC 1.1.1.95). Catalysed by D-3-phosphoglycerate dehydrogenase / 2-oxoglutarate reductase: HXZ27_07740, HXZ27_16345.
- L-Serine <=> Pyruvate. L-Serine <=> Pyruvate + Ammonia (R00220, EC 4.3.1.17, 4.3.1.19). Catalysed by L-serine dehydratase: HXZ27_02800; threonine dehydratase: HXZ27_01635, HXZ27_05550.
- O-Phospho-L-serine <=> 3-Phosphonooxypyruvate. O-Phospho-L-serine + 2-Oxoglutarate <=> 3-Phosphonooxypyruvate + L-Glutamate (R04173, EC 2.6.1.52). Catalysed by phosphoserine aminotransferase: HXZ27_02725.
- L-Serine <=> L-Cysteine. L-Serine + Hydrogen sulfide <=> L-Cysteine + H2O (R00891, EC 4.2.1.22). Catalysed by cystathionine beta-synthase: HXZ27_05460.
- L-Serine <=> L-Cystathionine. L-Serine + L-Homocysteine <=> L-Cystathionine + H2O (R01290, EC 4.2.1.22). Catalysed by cystathionine beta-synthase: HXZ27_05460.
- L-Cystathionine <=> L-Cysteine. L-Cystathionine + H2O <=> L-Cysteine + Ammonia + 2-Oxobutanoate (R01001, EC 4.4.1.1). Catalysed by cystathionine gamma-lyase: HXZ27_07920.
- L-Homocysteine <=> L-Methionine. 5-Methyltetrahydrofolate + L-Homocysteine <=> Tetrahydrofolate + L-Methionine (R00946, EC 2.1.1.13). Catalysed by 5-methyltetrahydrofolate--homocysteine methyltransferase: metH (HXZ27_17685), metH (HXZ27_18010).
- 2-(2'-Methylthio)ethylmalic acid <=> 3-(2'-Methylthio)ethylmalic acid (R08620, EC 4.2.1.170). Catalysed by 3-isopropylmalate/(R)-2-methylmalate dehydratase large subunit: leuC.
- 2-Oxo-5-methylthiopentanoic acid <=> Homomethionine. 2-Oxo-5-methylthiopentanoic acid + L-Amino acid <=> Homomethionine + 2-Oxo acid (R08622, EC 2.6.1.-). Catalysed by branched-chain amino acid aminotransferase: HXZ27_07760, HXZ27_30055.
- L-Homocysteine <=> L-Methionine. 5-Methyltetrahydropteroyltri-L-glutamate + L-Homocysteine <=> Tetrahydropteroyltri-L-glutamate + L-Methionine (R04405, EC 2.1.1.14). Catalysed by 5-methyltetrahydropteroyltriglutamate--homocysteine methyltransferase: metE (HXZ27_03535).
- D-Glycerate <=> 2-Phospho-D-glycerate. D-Glycerate + ATP <=> 2-Phospho-D-glycerate + ADP (R08572, EC 2.7.1.165). Catalysed by glycerate 2-kinase: HXZ27_23170.
- 2-Phospho-D-glycerate <=> Phosphoenolpyruvate. 2-Phospho-D-glycerate <=> Phosphoenolpyruvate + H2O (R00658, EC 4.2.1.11). Catalysed by enolase 1/2/3: eno (HXZ27_05315).
- 2-Phospho-D-glycerate <=> 3-Phospho-D-glycerate (R01518, EC 5.4.2.11). Catalysed by 2,3-bisphosphoglycerate-dependent phosphoglycerate mutase: HXZ27_16890, HXZ27_28360; 2,3-bisphosphoglycerate-dependent phosphoglycerate mutase: HXZ27_05880, HXZ27_18315, HXZ27_26845.
- Ammonia <=> L-Glutamine. L-Glutamine + H2O <=> L-Glutamate + Ammonia (R00256, EC 3.5.1.2, 6.3.5.5). Catalysed by carbamoyl-phosphate synthase large subunit: carB; carbamoyl-phosphate synthase small subunit: carA; phosphoribosylformylglycinamidine synthase subunit PurQ / glutaminase: purQ (HXZ27_00845).
- 1-epi-Valienol 1-phosphate <=> NDP-1-epi-valienol. 1-epi-Valienol 1-phosphate + Nucleoside triphosphate <=> NDP-1-epi-valienol + Diphosphate (R11237, EC 2.7.7.91). Catalysed by valienol-1-phosphate guanylyltransferase: HXZ27_14340.
- L-Proline <=> (S)-1-Pyrroline-5-carboxylate. L-Proline + NAD+ <=> (S)-1-Pyrroline-5-carboxylate + NADH + H+ (R01248, EC 1.5.1.2). Catalysed by pyrroline-5-carboxylate reductase: proC (HXZ27_22935).
- L-Proline <=> (S)-1-Pyrroline-5-carboxylate. L-Proline + NADP+ <=> (S)-1-Pyrroline-5-carboxylate + NADPH + H+ (R01251, EC 1.5.1.2). Catalysed by pyrroline-5-carboxylate reductase: proC.
- L-Proline <=> (S)-1-Pyrroline-5-carboxylate. L-Proline + Quinone <=> (S)-1-Pyrroline-5-carboxylate + Hydroquinone (R01253, EC 1.5.5.2). Catalysed by proline dehydrogenase: HXZ27_28310.
- ATP + Glycerol <=> ADP + sn-Glycerol 3-phosphate (R00847, EC 2.7.1.30). Catalysed by glycerol kinase: HXZ27_12315, glpK (HXZ27_26460).
- Links sn-Glycerol 3-phosphate and Glycerol. sn-Glycerol 3-phosphate + H2O <=> Glycerol + Orthophosphate (R00841, EC 3.1.3.21). Catalysed by glycerol-1-phosphatase: HXZ27_15155.
- Links D-Glyceraldehyde and D-Glycerate. D-Glyceraldehyde + NAD+ + H2O <=> D-Glycerate + NADH + H+ (R01752, EC 1.2.1.3). Catalysed by aldehyde dehydrogenase (NAD+): HXZ27_04895, HXZ27_12890.
- Links Triacylglycerol and 1,2-Diacyl-sn-glycerol. Triacylglycerol + H2O <=> 1,2-Diacyl-sn-glycerol + Fatty acid (R02250, EC 3.1.1.3). Catalysed by triacylglycerol lipase: HXZ27_22310.
- CDP-diacylglycerol <=> Phosphatidylserine. CDP-diacylglycerol + L-Serine <=> CMP + Phosphatidylserine (R01800, EC 2.7.8.8). Catalysed by CDP-diacylglycerol---serine O-phosphatidyltransferase: HXZ27_27090.
- Phosphatidylserine <=> Phosphatidylethanolamine. Phosphatidylserine <=> Phosphatidylethanolamine + CO2 (R02055, EC 4.1.1.65). Catalysed by phosphatidylserine decarboxylase: HXZ27_27085.
- Phosphatidate <=> CDP-diacylglycerol. CTP + Phosphatidate <=> Diphosphate + CDP-diacylglycerol (R01799, EC 2.7.7.41). Catalysed by phosphatidate cytidylyltransferase: HXZ27_08340.
- Phosphatidate <=> 1-Acyl-sn-glycerol 3-phosphate. Phosphatidate + CoA <=> 1-Acyl-sn-glycerol 3-phosphate + Acyl-CoA (R02241, EC 2.3.1.51). Catalysed by 1-acyl-sn-glycerol-3-phosphate acyltransferase: HXZ27_07910, HXZ27_19655, HXZ27_24810.
- Phosphatidylcholine <=> 1,2-Diacyl-sn-glycerol. Phosphatidylcholine + H2O <=> 1,2-Diacyl-sn-glycerol + Choline phosphate (R01312, EC 3.1.4.3). Catalysed by phospholipase C: HXZ27_18635.

This pathway is Biosynthesis of secondary metabolites - Micromonospora carbonacea.
KEGG pathway mcab01110
